A KEGG organism pathway
Organism: Mycobacterium tuberculosis variant bovis BCG Tokyo 172 (Prokaryotes > Bacteria > Actinomycetota > Mycobacterium)
Derived from the reference map by orthology, which does not show that the pathway is active here.

[Reactions]
Long-chain acyl-CoA + Primary alcohol => Wax ester. Long-chain acyl-CoA + Long-chain alcohol <=> CoA + Wax ester (R13459, EC 2.3.1.75). Catalysed by wax synthase / diacylglycerol O-acyltransferase: JTY_0227, JTY_0917, JTY_1461, JTY_1776, JTY_2294, JTY_2496, JTY_3107, JTY_3108, JTY_3148, JTY_3259, JTY_3443, JTY_3544, JTY_3796, JTY_3801.
Long-chain acyl-CoA => Long-chain alcohol. Long-chain acyl-CoA + 2 NADPH + 2 H+ <=> Long-chain alcohol + 2 NADP+ + CoA (R10104, EC 1.2.1.84). Catalysed by alcohol-forming fatty acyl-CoA reductase: acrA1 (JTY_3460).

Name of this pathway: Cutin, suberine and wax biosynthesis - Mycobacterium tuberculosis variant bovis BCG Tokyo 172
KEGG pathway mbt00073
Class: Metabolism > Lipid metabolism
